Carbon metabolism - Candidatus Beckwithbacteria bacterium GW2011_GWC1_49_16
KEGG pathway mib01200
Organism: Candidatus Beckwithbacteria bacterium GW2011_GWC1_49_16 (Prokaryotes > Bacteria > Bacteria incertae sedis > Bacteria candidate phyla)
Projected from a reference pathway through KEGG orthologs, so not all of it need apply to this organism.
Class: Pathway map

Reductive pentose phosphate cycle (Calvin cycle) (module M00165, partly present)
(1) CO2 + D-Ribulose 1,5-bisphosphate => 3-Phospho-D-glycerate. Reaction R00024. No gene is listed for this step.
(2) 3-Phospho-D-glycerate <=> 3-Phospho-D-glyceroyl phosphate. Reaction R01512. No gene is listed for this step.
(3) 3-Phospho-D-glyceroyl phosphate <=> D-Glyceraldehyde 3-phosphate. D-Glyceraldehyde 3-phosphate + Orthophosphate + NAD+ <=> 3-Phospho-D-glyceroyl phosphate + NADH + H+ (R01061, EC 1.2.1.12). Catalysed by glyceraldehyde 3-phosphate dehydrogenase (phosphorylating): UY43_C0001G0092.
(4) D-Glyceraldehyde 3-phosphate <=> Glycerone phosphate (R01015, EC 5.3.1.1). Catalysed by triosephosphate isomerase (TIM): UY43_C0001G0873, UY43_C0001G1094.
(5) D-Glyceraldehyde 3-phosphate + Glycerone phosphate <=> D-Fructose 1,6-bisphosphate. D-Fructose 1,6-bisphosphate <=> Glycerone phosphate + D-Glyceraldehyde 3-phosphate (R01068, EC 4.1.2.13). Catalysed by fructose-bisphosphate aldolase, class I: UY43_C0001G0073.
(6) D-Fructose 1,6-bisphosphate => D-Fructose 6-phosphate. D-Fructose 1,6-bisphosphate + H2O <=> D-Fructose 6-phosphate + Orthophosphate (R00762, EC 3.1.3.11). Catalysed by fructose-1,6-bisphosphatase II: UY43_C0001G0072.
(7) D-Fructose 6-phosphate + D-Glyceraldehyde 3-phosphate <=> D-Erythrose 4-phosphate + D-Xylulose 5-phosphate (R01067, EC 2.2.1.1). Catalysed by transketolase: UY43_C0001G0573.
(8) D-Erythrose 4-phosphate + Glycerone phosphate => Sedoheptulose 1,7-bisphosphate. Sedoheptulose 1,7-bisphosphate <=> Glycerone phosphate + D-Erythrose 4-phosphate (R01829, EC 4.1.2.13). Catalysed by fructose-bisphosphate aldolase, class I: UY43_C0001G0073.
(9) From the product of step 7: D-Erythrose 4-phosphate + D-Fructose 6-phosphate <=> Sedoheptulose 7-phosphate + D-Glyceraldehyde 3-phosphate. Reaction R08575. No gene is listed for this step.
(10) From the product of step 8: Sedoheptulose 1,7-bisphosphate => Sedoheptulose 7-phosphate. Reaction R01845. No gene is listed for this step.
(11) Sedoheptulose 7-phosphate + D-Glyceraldehyde 3-phosphate <=> D-Ribose 5-phosphate + D-Xylulose 5-phosphate (R01641, EC 2.2.1.1). Catalysed by transketolase: UY43_C0001G0573.
(12) D-Ribose 5-phosphate <=> D-Ribulose 5-phosphate (R01056, EC 5.3.1.6). Catalysed by ribose 5-phosphate isomerase B: UY43_C0001G0091, UY43_C0001G0892.
(13) From the product of step 11: D-Xylulose 5-phosphate <=> D-Ribulose 5-phosphate. D-Ribulose 5-phosphate <=> D-Xylulose 5-phosphate (R01529, EC 5.1.3.1). Catalysed by ribulose-phosphate 3-epimerase: UY43_C0001G0093.
(14) D-Ribulose 5-phosphate => D-Ribulose 1,5-bisphosphate. Reaction R01523. No gene is listed for this step.

Glycolysis (Embden-Meyerhof pathway), glucose => pyruvate (module M00001, partly present)
(1) alpha-D-Glucose => alpha-D-Glucose 6-phosphate. Reaction R01786 or R02189 or R09085. No gene is listed for this step.
(2) alpha-D-Glucose 6-phosphate <=> D-Fructose 6-phosphate (R13199, EC 5.3.1.9). Catalysed by glucose/mannose-6-phosphate isomerase: UY43_C0001G0523.
(3) D-Fructose 6-phosphate => D-Fructose 1,6-bisphosphate. Reaction R00756 or R05805. No gene is listed for this step.
(4) D-Fructose 1,6-bisphosphate <=> Glycerone phosphate + D-Glyceraldehyde 3-phosphate. Reaction R01068 (UY43_C0001G0073), as in step 5 of module M00165.
(5) Glycerone phosphate <=> D-Glyceraldehyde 3-phosphate. Reaction R01015 (UY43_C0001G0873, UY43_C0001G1094), as in step 4 of module M00165.
(6) D-Glyceraldehyde 3-phosphate <=> 3-Phospho-D-glyceroyl phosphate. Reaction R01061 (UY43_C0001G0092), as in step 3 of module M00165.
(7) 3-Phospho-D-glyceroyl phosphate <=> 3-Phospho-D-glycerate. Reaction R01512. No gene is listed for this step.
(8) 3-Phospho-D-glycerate <=> 2-Phospho-D-glycerate. 2-Phospho-D-glycerate <=> 3-Phospho-D-glycerate (R01518, EC 5.4.2.11, 5.4.2.12). Catalysed by 2,3-bisphosphoglycerate-independent phosphoglycerate mutase: UY43_C0001G0519; 2,3-bisphosphoglycerate-dependent phosphoglycerate mutase: UY43_C0001G0586; 2,3-bisphosphoglycerate-independent phosphoglycerate mutase: UY43_C0001G0145.
(9) 2-Phospho-D-glycerate <=> Phosphoenolpyruvate. 2-Phospho-D-glycerate <=> Phosphoenolpyruvate + H2O (R00658, EC 4.2.1.11). Catalysed by enolase 1/2/3: UY43_C0001G0144, UY43_C0001G0520.
(10) Phosphoenolpyruvate => Pyruvate. Reaction R00200. No gene is listed for this step.

Further reactions
Acetoacetyl-CoA <=> Acetyl-CoA. 2 Acetyl-CoA <=> CoA + Acetoacetyl-CoA (R00238, EC 2.3.1.9). Catalysed by acetyl-CoA C-acetyltransferase: UY43_C0001G1156.
Acetyl-CoA <=> Pyruvate. 2 Reduced ferredoxin + Acetyl-CoA + CO2 + 2 H+ <=> 2 Oxidized ferredoxin + Pyruvate + CoA (R01196, EC 1.2.7.11). Catalysed by 2-oxoglutarate/2-oxoacid ferredoxin oxidoreductase subunit alpha: UY43_C0001G0516; 2-oxoglutarate/2-oxoacid ferredoxin oxidoreductase subunit beta: UY43_C0001G0515.
Pyruvate => Phosphoenolpyruvate. ATP + Pyruvate + H2O <=> AMP + Phosphoenolpyruvate + Orthophosphate (R00199, EC 2.7.9.2). Catalysed by pyruvate, water dikinase: UY43_C0001G0377, UY43_C0001G0521.
Succinyl-CoA <=> 2-Oxoglutarate. 2 Reduced ferredoxin + Succinyl-CoA + CO2 + 2 H+ <=> 2 Oxidized ferredoxin + 2-Oxoglutarate + CoA (R01197, EC 1.2.7.11, 1.2.7.3). Catalysed by 2-oxoglutarate/2-oxoacid ferredoxin oxidoreductase subunit alpha: UY43_C0001G0516; 2-oxoglutarate/2-oxoacid ferredoxin oxidoreductase subunit beta: UY43_C0001G0515.
Glycine => L-Serine. 5,10-Methylenetetrahydrofolate + Glycine + H2O <=> Tetrahydrofolate + L-Serine (R00945, EC 2.1.2.1). Catalysed by glycine hydroxymethyltransferase: UY43_C0001G0350.
(S)-Malate <=> Pyruvate. (S)-Malate + NAD+ <=> Pyruvate + CO2 + NADH + H+ (R00214, EC 1.1.1.38). Catalysed by malate dehydrogenase (oxaloacetate-decarboxylating): UY43_C0001G0943.
Acetate => Acetyl-CoA. ATP + Acetate + CoA <=> AMP + Diphosphate + Acetyl-CoA (R00235, EC 6.2.1.1). Catalysed by acetyl-CoA synthetase: UY43_C0001G0518.
10-Formyltetrahydrofolate => 5,10-Methenyltetrahydrofolate. 5,10-Methenyltetrahydrofolate + H2O <=> 10-Formyltetrahydrofolate + H+ (R01655, EC 3.5.4.9). Catalysed by methylenetetrahydrofolate dehydrogenase (NADP+) / methenyltetrahydrofolate cyclohydrolase: UY43_C0001G0351.
5,10-Methenyltetrahydrofolate => 5,10-Methylenetetrahydrofolate. 5,10-Methylenetetrahydrofolate + NADP+ <=> 5,10-Methenyltetrahydrofolate + NADPH (R01220, EC 1.5.1.5). Catalysed by methylenetetrahydrofolate dehydrogenase (NADP+) / methenyltetrahydrofolate cyclohydrolase: UY43_C0001G0351.
Oxaloacetate => Phosphoenolpyruvate. ATP + Oxaloacetate <=> ADP + Phosphoenolpyruvate + CO2 (R00341, EC 4.1.1.49). Catalysed by phosphoenolpyruvate carboxykinase (ATP): UY43_C0001G0143.
D-Ribose 5-phosphate <=> 5-Phospho-alpha-D-ribose 1-diphosphate. ATP + D-Ribose 5-phosphate <=> AMP + 5-Phospho-alpha-D-ribose 1-diphosphate (R01049, EC 2.7.6.1). Catalysed by ribose-phosphate pyrophosphokinase: UY43_C0001G0346.
2-Oxoglutarate <=> L-Glutamate. L-Glutamate + NADP+ + H2O <=> 2-Oxoglutarate + Ammonia + NADPH + H+ (R00248, EC 1.4.1.3). Catalysed by glutamate dehydrogenase (NAD(P)+): UY43_C0001G0488.
alpha-D-Glucose 6-phosphate <=> beta-D-Fructose 6-phosphate (R02740, EC 5.3.1.9). Catalysed by glucose/mannose-6-phosphate isomerase: UY43_C0001G0523.

Modules complete in this genome
PRPP biosynthesis, ribose-5P => PRPP (M00005)
